One subsystem of Path2Models BMID000000140670, a genome-scale metabolic model of Salmonella gallinarum (strain 287/91 / NCTC 13346): 33 reactions and 17 genes.
The model assigns no subsystems; reactions are grouped by the KEGG pathway of their KEGG reaction, so a group may be only a fragment of its pathway. Arrows are two-way because the pipeline did not curate directions.

reaction | equation | compartment | EC | gene rule | PMID
Palmitoyl-CoA:oxygen 2-oxidoreductase | H(+) + palmitoyl-CoA + FAD <-> H(+) + FADH2 + (E)-hexadec-2-enoyl-CoA | intracellular | 1.3.3.6, 1.3.8.7, 1.3.8.8, 1.3.8.9, 1.3.99.-, 1.3.99.13, 1.3.99.3 | SG0320 or SG0838 | -
(S)-3-Hydroxyhexadecanoyl-CoA hydro-lyase | H2O + (E)-hexadec-2-enoyl-CoA <-> (S)-3-hydroxypalmitoyl-CoA | intracellular | 4.2.1.17, 4.2.1.74 | SG2418 or SG3469 | -
(S)-3-Hydroxyhexadecanoyl-CoA:NAD+ oxidoreductase | H(+) + NADH(2-) + 3-oxopalmitoyl-CoA(4-) <-> NAD(+) + (S)-3-hydroxypalmitoyl-CoA | intracellular | 1.1.1.211, 1.1.1.35 | SG2418 or SG3469 | -
(S)-3-Hydroxybutanoyl-CoA:NAD+ oxidoreductase | H(+) + NADH(2-) + acetoacetyl-CoA(4-) <-> (S)-3-hydroxybutanoyl-CoA(4-) + NAD(+) | intracellular | 1.1.1.157, 1.1.1.211, 1.1.1.35 | SG2418 or SG3469 | -
(S)-3-Hydroxybutanoyl-CoA hydro-lyase | H2O + crotonoyl-CoA(4-) <-> (S)-3-hydroxybutanoyl-CoA(4-) | intracellular | 4.2.1.-, 4.2.1.116, 4.2.1.17, 4.2.1.55 | SG2418 or SG3469 | -
(S)-3-Hydroxybutanoyl-CoA 3-epimerase | (R)-3-hydroxybutanoyl-CoA(4-) <-> (S)-3-hydroxybutanoyl-CoA(4-) | intracellular | 5.1.2.3 | SG2418 or SG3469 | -
(S)-hydroxyhexanoyl-CoA:NAD+ oxidoreductase | H(+) + NADH(2-) + 3-oxohexanoyl-CoA <-> (S)-3-hydroxyhexanoyl-CoA + NAD(+) | intracellular | 1.1.1.211, 1.1.1.35 | SG2418 or SG3469 | -
(S)-Hydroxyhexanoyl-CoA hydro-lyase | H2O + trans-hex-2-enoyl-CoA <-> (S)-3-hydroxyhexanoyl-CoA | intracellular | 4.2.1.-, 4.2.1.17, 4.2.1.74 | SG2418 or SG3469 | -
(S)-hydroxyoctanoyl-CoA:NAD+ oxidoreductase | H(+) + NADH(2-) + 3-oxooctanoyl-CoA <-> (S)-3-hydroxyoctanoyl-CoA + NAD(+) | intracellular | 1.1.1.211, 1.1.1.35 | SG2418 or SG3469 | -
(S)-Hydroxyoctanoyl-CoA hydro-lyase | H2O + trans-oct-2-enoyl-CoA <-> (S)-3-hydroxyoctanoyl-CoA | intracellular | 4.2.1.17, 4.2.1.74 | SG2418 or SG3469 | -
(S)-hydroxydecanoyl-CoA:NAD+ oxidoreductase | H(+) + NADH(2-) + 3-oxodecanoyl-CoA <-> (S)-3-hydroxydecanoyl-CoA + NAD(+) | intracellular | 1.1.1.211, 1.1.1.35 | SG2418 or SG3469 | -
(S)-Hydroxydecanoyl-CoA hydro-lyase | H2O + trans-dec-2-enoyl-CoA <-> (S)-3-hydroxydecanoyl-CoA | intracellular | 4.2.1.17, 4.2.1.74 | SG2418 or SG3469 | -
(S)-3-hydroxydodecanoyl-CoA:NAD+ oxidoreductase | H(+) + NADH(2-) + 3-oxolauroyl-CoA <-> (S)-3-hydroxylauroyl-CoA + NAD(+) | intracellular | 1.1.1.211, 1.1.1.35 | SG2418 or SG3469 | -
(S)-3-Hydroxydodecanoyl-CoA hydro-lyase | H2O + trans-dodec-2-enoyl-CoA(4-) <-> (S)-3-hydroxylauroyl-CoA | intracellular | 4.2.1.17, 4.2.1.74 | SG2418 or SG3469 | -
primary_alcohol:NAD+ oxidoreductase | H(+) + NADH(2-) + aldehyde <-> NAD(+) + a primary alcohol | intracellular | 1.1.1.1, 1.1.1.71 | SG1367 or SG1492 or SG1560 or MetaCyc_GH9O_1491_MONOMER or MetaCyc_GH9O_1728_MONOMER or MetaCyc_GH9O_2684_MONOMER | -
(S)-3-Hydroxytetradecanoyl-CoA:NAD+ oxidoreductase | H(+) + NADH(2-) + 3-oxotetradecanoyl-CoA <-> (S)-3-hydroxytetradecanoyl-CoA + NAD(+) | intracellular | 1.1.1.211, 1.1.1.35 | SG2418 or SG3469 | -
(S)-3-Hydroxytetradecanoyl-CoA hydro-lyase | H2O + trans-tetradec-2-enoyl-CoA <-> (S)-3-hydroxytetradecanoyl-CoA | intracellular | 4.2.1.17, 4.2.1.74 | SG2418 or SG3469 | -
Decanoyl-CoA:(acceptor) 2,3-oxidoreductase | H(+) + FADH2 + trans-dec-2-enoyl-CoA <-> H(+) + decanoyl-CoA + FAD | intracellular | 1.3.3.6, 1.3.8.7, 1.3.8.8, 1.3.99.-, 1.3.99.13, 1.3.99.3 | SG0320 or SG0838 | -
Decanoyl-CoA:acetyl-CoA C-acyltransferase | CoA + 3-oxolauroyl-CoA <-> acetyl-CoA(4-) + decanoyl-CoA | intracellular | 2.3.1.155, 2.3.1.16, 2.3.1.9 | SG2419 or SG3470 | -
butanoyl-CoA:acetyl-CoA C-butanoyltransferase | CoA + 3-oxohexanoyl-CoA <-> acetyl-CoA(4-) + butanoyl-CoA | intracellular | 2.3.1.155, 2.3.1.16, 2.3.1.9 | SG2928 or SG2419 or SG3470 | -
Hexanoyl-CoA:acetyl-CoA C-acyltransferase | CoA + 3-oxooctanoyl-CoA <-> acetyl-CoA(4-) + hexanoyl-CoA | intracellular | 2.3.1.155, 2.3.1.16, 2.3.1.9 | SG2419 or SG3470 | -
Octanoyl-CoA:acetyl-CoA C-acyltransferase | CoA + 3-oxodecanoyl-CoA <-> acetyl-CoA(4-) + octanoyl-CoA(4-) | intracellular | 2.3.1.155, 2.3.1.16, 2.3.1.9 | SG2419 or SG3470 | -
Lauroyl-CoA:acetyl-CoA C-acyltransferase | CoA + 3-oxotetradecanoyl-CoA <-> acetyl-CoA(4-) + lauroyl-CoA(4-) | intracellular | 2.3.1.155, 2.3.1.16, 2.3.1.9 | SG2419 or SG3470 | -
myristoyl-CoA:acetylCoA C-myristoyltransferase | CoA + 3-oxopalmitoyl-CoA(4-) <-> acetyl-CoA(4-) + myristoyl-CoA(4-) | intracellular | 2.3.1.155, 2.3.1.16, 2.3.1.9 | SG2419 or SG3470 | -
Acetyl-CoA:acetyl-CoA C-acetyltransferase | CoA + acetoacetyl-CoA(4-) <-> 2 acetyl-CoA(4-) | intracellular | 2.3.1.16, 2.3.1.9 | SG2928 | -
Tetradecanoyl-CoA:(acceptor) 2,3-oxidoreductase | H(+) + myristoyl-CoA(4-) + FAD <-> H(+) + FADH2 + trans-tetradec-2-enoyl-CoA | intracellular | 1.3.3.6, 1.3.8.7, 1.3.8.8, 1.3.8.9, 1.3.99.-, 1.3.99.13, 1.3.99.3 | SG0320 or SG0838 | -
Lauroyl-CoA:(acceptor) 2,3-oxidoreductase | H(+) + lauroyl-CoA(4-) + FAD <-> H(+) + FADH2 + trans-dodec-2-enoyl-CoA(4-) | intracellular | 1.3.3.6, 1.3.8.7, 1.3.8.8, 1.3.99.-, 1.3.99.13, 1.3.99.3 | SG0320 or SG0838 | -
Octanoyl-CoA:oxygen 2-oxidoreductase | H(+) + octanoyl-CoA(4-) + FAD <-> H(+) + FADH2 + trans-oct-2-enoyl-CoA | intracellular | 1.3.3.6, 1.3.8.7, 1.3.8.8, 1.3.99.-, 1.3.99.13, 1.3.99.3 | SG0320 or SG0838 | -
Hexanoyl-CoA:(acceptor) 2,3-oxidoreductase | H(+) + FADH2 + trans-hex-2-enoyl-CoA <-> H(+) + hexanoyl-CoA + FAD | intracellular | 1.3.3.6, 1.3.8.1, 1.3.8.7, 1.3.8.8, 1.3.99.-, 1.3.99.13, 1.3.99.2, 1.3.99.3 | SG0320 or SG0838 | -
Butanoyl-CoA:oxygen 2-oxidoreductase | H(+) + crotonoyl-CoA(4-) + FADH2 <-> H(+) + butanoyl-CoA + FAD | intracellular | 1.3.3.6, 1.3.8.1, 1.3.8.7, 1.3.99.-, 1.3.99.2, 1.3.99.3 | SG0320 or SG0838 | -
Long-chain-fatty-acid:[acyl-carrier-protein] ligase (AMP-forming) | ATP + oleate + holo-[acyl-carrier protein] <-> diphosphate(3-) + AMP + acyl-[acyl-carrier protein] | intracellular | 6.2.1.20 | SG2919 or MetaCyc_GH9O_3736_MONOMER | -
Palmitate:CoA ligase (AMP-forming) | diphosphate(3-) + AMP + palmitoyl-CoA <-> palmitate + CoA + ATP | intracellular | 6.2.1.12, 6.2.1.3 | SG1299 or MetaCyc_GH9O_1395_MONOMER | -
cis,cis-3,6-Dodecadienoyl-CoA delta3-cis-delta2-trans-isomerase | trans,cis-Lauro-2,6-dienoyl-CoA <-> cis,cis-3,6-Dodecadienoyl-CoA | intracellular | 5.3.3.8 | SG2418 or SG3469 | -

Genes: SG0320, SG0838, SG2418, SG3469, SG2919, MetaCyc_GH9O_3736_MONOMER, SG2928, SG2419, SG3470, SG1367, SG1492, SG1560, MetaCyc_GH9O_1491_MONOMER, MetaCyc_GH9O_1728_MONOMER, MetaCyc_GH9O_2684_MONOMER, SG1299, MetaCyc_GH9O_1395_MONOMER

Subsystem: Fatty acid degradation